# Cardiolipin Biosynthesis CL(18:4(6Z,9Z,12Z,15Z)/18:4(6Z,9Z,12Z,15Z)/16:1(9Z)/22:5(7Z,10Z,13Z,16Z,19Z)) (SMP0298155)

Organism: Mus musculus
Category: Metabolite Pathway / Metabolic

## Summary
Cardiolipin (CL) is an important component of the inner mitochondrial membrane where it constitutes about 20% of the total lipid composition. It is essential for the optimal function of numerous enzymes that are involved in mitochondrial energy metabolism (Wikipedia). Cardiolipin biosynthesis occurs mainly in the mitochondria, but there also exists an alternative synthesis route for CDP-diacylglycerol that takes place in the endoplasmic reticulum. This second route may supplement this pathway. All membrane-localized enzymes are coloured dark green in the image. First, dihydroxyacetone phosphate (or glycerone phosphate) from glycolysis is used by the cytosolic enzyme glycerol-3-phosphate dehydrogenase [NAD(+)] to synthesize sn-glycerol 3-phosphate. Second, the mitochondrial outer membrane enzyme glycerol-3-phosphate acyltransferase esterifies an acyl-group to the sn-1 position of sn-glycerol 3-phosphate to form 1-acyl-sn-glycerol 3-phosphate (lysophosphatidic acid or LPA). Third, the enzyme 1-acyl-sn-glycerol-3-phosphate acyltransferase converts LPA into phosphatidic acid (PA or 1,2-diacyl-sn-glycerol 3-phosphate) by esterifying an acyl-group to the sn-2 position of the glycerol backbone. PA is then transferred to the inner mitochondrial membrane to continue cardiolipin synthesis. Fourth, magnesium-dependent phosphatidate cytidylyltransferase catalyzes the conversion of PA into CDP-diacylglycerol. Fifth, CDP-diacylglycerol--glycerol-3-phosphate 3-phosphatidyltransferase synthesizes phosphatidylglycerophosphate (PGP). Sixth, phosphatidylglycerophosphatase and protein-tyrosine phosphatase dephosphorylates PGP to form phosphatidylglycerol (PG). Last, cardiolipin synthase catalyzes the synthesis of cardiolipin by transferring a phosphatidyl group from a second CDP-diacylglycerol to PG. It requires a divalent metal cation cofactor.

## References
PMID 3027100, PMID 3755721, PMID 3015943, PMID 1721057, PMID 16682971, PMID 16141072